One subsystem of AGORA2 Haemophilus sputorum CCUG 13788, a genome-scale metabolic model of Haemophilus sputorum CCUG 13788, version 2.01: 3 reactions and 3 genes.
Reactions are grouped by the subsystem they have in other AGORA2 strains.

reaction | equation | compartment | EC | gene rule | PMID
Thiosulfate Sulfurtransferase | hydrogen cyanide + thiosulfate(2-) <=> proton + Sulfite + thiocyanate | cytoplasm | 2.8.1.1 | g.23371.CDS.1504 | -
sulfite reductase (NADPH2) | 5 proton + 3 Nicotinamide adenine dinucleotide phosphate - reduced + Sulfite => 3 Water + Hydrogen sulfide + 3 Nicotinamide adenine dinucleotide phosphate | cytoplasm | 1.8.1.2 | 1035839.4.1290_15.peg | -
Thioredoxin reductase (EC 1.8.1.9) | proton + Nicotinamide adenine dinucleotide phosphate - reduced + Oxidized thioredoxin <=> Nicotinamide adenine dinucleotide phosphate + Reduced thioredoxin | cytoplasm | 1.8.1.9 | g.23371.CDS.1488 | -

Subsystem: Sulfur metabolism